Cysteine and methionine metabolism in Lysobacter capsici
Subsystem of KBase model GCF_001442785.1, a genome-scale metabolic model of Lysobacter capsici. It holds 20 reactions and 22 genes.
The model file names no subsystems; reactions are grouped by the subsystem or pathway that their identifiers have in BiGG, VMH, KEGG or MetaCyc, so a group may be only a fragment of its pathway.

- H2O + O-Succinyl-L-homoserine → NH3 + Succinate + H+ + 2-Oxobutyrate in the cytosol. O-Succinyl-L-homoserine succinate-lyase (deaminating; 2-oxobutanoate-forming) (EC 2.5.1.48, 4.3.1.-), encoded by LC55x_RS05530.
- Acetyl-CoA + L-Homoserine → CoA + O-Acetyl-L-homoserine in the cytosol. Acetyl-CoA:L-homoserine O-acetyltransferase (EC 2.3.1.31), encoded by LC55x_RS05525 and LC55x_RS10780.
- L-Cysteine + O-Acetyl-L-homoserine ⇌ Acetate + H+ + Cystathionine in the cytosol. O-Acetyl-L-homoserine succinate-lyase (adding cysteine) (EC 2.5.1.48), encoded by LC55x_RS05530.
- H2S + O-Acetyl-L-homoserine → Acetate + Homocysteine in the cytosol. O-acetyl-L-homoserine:hydrogen sulfide S-(3-amino-3-carboxypropyl)transferase (EC 2.5.1.49, 4.2.99.10), no gene assigned.
- Homocysteine + 5-Methyltetrahydropteroyltri-L-glutamate ⇌ L-Methionine + Tetrahydropteroyltri-L-glutamate in the cytosol. 5-Methyltetrahydropteroyltri-L-glutamate:L-homocysteine S-methyltransferase (EC 2.1.1.14), encoded by LC55x_RS04780.
- H2O + ATP + L-Methionine → Phosphate + PPi + S-Adenosyl-L-methionine + H+ in the cytosol. ATP:L-methionine S-adenosyltransferase (EC 2.5.1.6), encoded by LC55x_RS05150.
- S-Adenosyl-L-methionine + H+ → CO2 + S-Adenosylmethioninamine in the cytosol. S-adenosyl-L-methionine carboxy-lyase [(5-deoxy-5-adenosyl)(3-aminopropyl)methylsulfonium-forming] (EC 4.1.1.50), encoded by LC55x_RS19630.
- Putrescine + S-Adenosylmethioninamine → H+ + 5-Methylthioadenosine + Spermidine in the cytosol. S-Adenosylmethioninamine:putrescine 3-aminopropyltransferase (EC 2.5.1.16), encoded by LC55x_RS01850.
- Phosphate + 5-Methylthioadenosine → Adenine + methylthioribose-1-phosphate in the cytosol. S-methyl-5'-thioadenosine:phosphate S-methyl-5-thio-alpha-D-ribosyl-transferase (EC 2.4.2.28), no gene assigned.
- methylthioribose-1-phosphate ⇌ methylthioribulose-1-phosphate in the cytosol. 5-Methylthio-5-deoxy-D-ribose-1-phosphate ketol-isomerase (EC 5.3.1.23), encoded by LC55x_RS13030.
- methylthioribulose-1-phosphate → H2O + 2,3-diketo5-methylthio-1-phosphopentane in the cytosol. S-Methyl-5-thio-D-ribulose-1-phosphate hydro-lyase (EC 4.2.1.109), encoded by LC55x_RS14540.
- 2,3-diketo5-methylthio-1-phosphopentane ⇌ 2-Hydroxy-3-keto-5-methylthiopentenyl-1-phosphate in the cytosol. 2,3-diketo-5-methylthiopentyl-1-phosphate keto---enol-isomerase (EC 3.1.3.77, 5.3.2.5), encoded by LC55x_RS14555.
- H2O + 2-Hydroxy-3-keto-5-methylthiopentenyl-1-phosphate → Phosphate + 1,2-dihydroxy-3-keto-5-methylthiopentene in the cytosol. 2-hydroxy-5-(methylthio)-3-oxopent-1-enyl phosphate phosphohydrolase (EC 3.1.3.77, 3.1.3.87), encoded by LC55x_RS14555.
- O2 + 1,2-dihydroxy-3-keto-5-methylthiopentene → Formate + 2 H+ + 4-methylthio 2-oxobutyrate in the cytosol. 1,2-dihydroxy-5-(methylthio)pent-1-en-3-one:oxygen oxidoreductase (formate-forming) (EC 1.13.11.54), encoded by LC55x_RS14545.
- L-Glutamate + 4-methylthio 2-oxobutyrate ⇌ 2-Oxoglutarate + L-Methionine in the cytosol. 2-keto-4-methylthiobutyrate transamination (EC 2.6.1.5, 2.6.1.57), encoded by LC55x_RS10835.
- H2O + L-Methionine + trdox ⇌ L-Methionine S-oxide + trdrd in the cytosol. L-methionine:oxidized-thioredoxin S-oxidoreductase (EC 1.8.4.13, 1.8.4.14), encoded by LC55x_RS18135.
- Homocysteine + 5-Methyltetrahydrofolate ⇌ L-Methionine + Tetrahydrofolate in the cytosol. 5-Methyltetrahydrofolate:L-homocysteine S-methyltransferase (EC 2.1.1.13), encoded by LC55x_RS12645 and LC55x_RS12650.
- H2O + S-Adenosyl-homocysteine ⇌ Homocysteine + Adenosine in the cytosol. S-Adenosyl-L-homocysteine hydrolase (EC 3.3.1.1), encoded by LC55x_RS14525 and LC55x_RS05125.
- H2S + O-Acetyl-L-serine → Acetate + L-Cysteine in the cytosol. O3-acetyl-L-serine:hydrogen-sulfide 2-amino-2-carboxyethyltransferase (EC 2.5.1.47, 2.5.1.65), encoded by LC55x_RS06055 and LC55x_RS04875 and LC55x_RS12110 and LC55x_RS01410.
- H2O + L-Cysteine → NH3 + Pyruvate + H+ + H2S in the cytosol. L-Cysteine hydrogen-sulfide-lyase (deaminating; pyruvate-forming) (EC 4.1.99.1, 4.4.1.1, 4.4.1.28), encoded by LC55x_RS19545.

Genes: LC55x_RS06055, LC55x_RS04875, LC55x_RS12110, LC55x_RS01410, LC55x_RS14540, LC55x_RS13030, LC55x_RS04780, LC55x_RS19545, LC55x_RS05150, LC55x_RS05530, LC55x_RS18135, LC55x_RS05525, LC55x_RS10780, LC55x_RS10835, LC55x_RS14545, LC55x_RS12645, LC55x_RS12650, LC55x_RS01850, LC55x_RS14525, LC55x_RS05125, LC55x_RS14555, LC55x_RS19630